Pathway: Nucleotide metabolism - Bartonella tribocorum CIP 105476
KEGG pathway btr01232
Organism: Bartonella tribocorum CIP 105476 (Prokaryotes > Bacteria > Alphaproteobacteria > Bartonella)
Derived from the reference map by orthology, which does not show that the pathway is active here.
Class: Pathway map

Deoxyribonucleotide biosynthesis, ADP/GDP/CDP/UDP => dATP/dGTP/dCTP/dUTP (module M00053, complete in this genome)
Step 1: ADP => dADP. dADP + Thioredoxin disulfide + H2O <=> Thioredoxin + ADP (R02017, EC 1.17.4.1). Catalysed by ribonucleoside-diphosphate reductase alpha chain: nrdE (BT_0212); ribonucleoside-diphosphate reductase beta chain: nrdF (BT_0213).
Step 2: dADP <=> dATP. ATP + dADP <=> ADP + dATP (R01137, EC 2.7.4.6). Catalysed by nucleoside-diphosphate kinase: ndk (BT_0836).
Step 3: New starting compound: GDP => dGDP. dGDP + Thioredoxin disulfide + H2O <=> GDP + Thioredoxin (R02019, EC 1.17.4.1). Catalysed by ribonucleoside-diphosphate reductase alpha chain: nrdE; ribonucleoside-diphosphate reductase beta chain: nrdF.
Step 4: dGDP <=> dGTP. ATP + dGDP <=> ADP + dGTP (R01857, EC 2.7.4.6). Catalysed by nucleoside-diphosphate kinase: ndk.
Step 5: New starting compound: CDP => dCDP. dCDP + Thioredoxin disulfide + H2O <=> Thioredoxin + CDP (R02024, EC 1.17.4.1). Catalysed by ribonucleoside-diphosphate reductase alpha chain: nrdE; ribonucleoside-diphosphate reductase beta chain: nrdF.
Step 6: dCDP <=> dCTP. ATP + dCDP <=> ADP + dCTP (R02326, EC 2.7.4.6). Catalysed by nucleoside-diphosphate kinase: ndk.
Step 7: New starting compound: UDP <=> dUDP. dUDP + Thioredoxin disulfide + H2O <=> Thioredoxin + UDP (R02018, EC 1.17.4.1). Catalysed by ribonucleoside-diphosphate reductase alpha chain: nrdE; ribonucleoside-diphosphate reductase beta chain: nrdF.
Step 8: dUDP <=> dUTP. ATP + dUDP <=> ADP + dUTP (R02331, EC 2.7.4.6). Catalysed by nucleoside-diphosphate kinase: ndk.

Pyrimidine deoxyribonucleotide biosynthesis, UDP => dTTP (module M00938, complete in this genome)
Step 1: UDP <=> dUDP. Reaction R02018 (nrdE, nrdF), as in step 7 of module M00053.
Step 2: dUDP <=> dUTP. Reaction R02331 (ndk), as in step 8 of module M00053.
Step 3: dUTP => dUMP. dUTP + H2O <=> dUMP + Diphosphate (R02100, EC 3.6.1.23). Catalysed by dUTP diphosphatase: dut (BT_2320), dut_(fragment2) (BT_2322).
Step 4: dUMP => dTMP. dUMP + 5,10-Methylenetetrahydrofolate <=> Dihydrofolate + dTMP (R02101, EC 2.1.1.45). Catalysed by thymidylate synthase: thyA (BT_1568).
Step 5: dTMP => dTDP. ATP + dTMP <=> ADP + dTDP (R02094, EC 2.7.4.9). Catalysed by dTMP kinase: BT_0614, tmk (BT_1165).
Step 6: dTDP <=> dTTP. ATP + dTDP <=> ADP + dTTP (R02093, EC 2.7.4.6). Catalysed by nucleoside-diphosphate kinase: ndk.

Guanine ribonucleotide biosynthesis, IMP => GDP,GTP (module M00050, complete in this genome)
Step 1: IMP => Xanthosine 5'-phosphate. IMP + NAD+ + H2O <=> Xanthosine 5'-phosphate + NADH + H+ (R01130, EC 1.1.1.205). Catalysed by IMP dehydrogenase: guaB (BT_0199).
Step 2: Xanthosine 5'-phosphate => GMP. ATP + Xanthosine 5'-phosphate + Ammonia <=> AMP + Diphosphate + GMP (R01230, EC 6.3.5.2). Catalysed by GMP synthase (glutamine-hydrolysing): guaA (BT_0201), BT_2582. Alternatively: ATP + Xanthosine 5'-phosphate + L-Glutamine + H2O <=> AMP + Diphosphate + GMP + L-Glutamate (R01231, EC 6.3.5.2). Catalysed by GMP synthase (glutamine-hydrolysing): guaA, BT_2582.
Step 3: GMP <=> GDP. ATP + GMP <=> ADP + GDP (R00332, EC 2.7.4.8). Catalysed by guanylate kinase: gmk (BT_0821).
Step 4: GDP <=> GTP. ATP + GDP <=> ADP + GTP (R00330, EC 2.7.4.6). Catalysed by nucleoside-diphosphate kinase: ndk.

Pyrimidine ribonucleotide biosynthesis, UMP => UDP/UTP,CDP/CTP (module M00052, complete in this genome)
Step 1: UMP <=> UDP. ATP + UMP <=> ADP + UDP (R00158, EC 2.7.4.22). Catalysed by uridylate kinase: pyrH (BT_0914).
Step 2: UDP <=> UTP. ATP + UDP <=> ADP + UTP (R00156, EC 2.7.4.6). Catalysed by nucleoside-diphosphate kinase: ndk.
Step 3: UTP => CTP. ATP + UTP + Ammonia <=> ADP + Orthophosphate + CTP (R00571, EC 6.3.4.2). Catalysed by CTP synthase: pyrG (BT_0854). Alternatively: ATP + UTP + L-Glutamine + H2O <=> ADP + Orthophosphate + CTP + L-Glutamate (R00573, EC 6.3.4.2). Catalysed by CTP synthase: pyrG.
Step 4: CTP <=> CDP. ATP + CDP <=> ADP + CTP (R00570, EC 2.7.4.6). Catalysed by nucleoside-diphosphate kinase: ndk.

Adenine ribonucleotide biosynthesis, IMP => ADP,ATP (module M00049, complete in this genome)
Step 1: IMP => N6-(1,2-Dicarboxyethyl)-AMP. GTP + IMP + L-Aspartate <=> GDP + Orthophosphate + N6-(1,2-Dicarboxyethyl)-AMP (R01135, EC 6.3.4.4). Catalysed by adenylosuccinate synthase: purA (BT_0567).
Step 2: N6-(1,2-Dicarboxyethyl)-AMP => AMP. N6-(1,2-Dicarboxyethyl)-AMP <=> Fumarate + AMP (R01083, EC 4.3.2.2). Catalysed by adenylosuccinate lyase: purB (BT_1348).
Step 3: AMP <=> ADP. ATP + AMP <=> 2 ADP (R00127, EC 2.7.4.3). Catalysed by adenylate kinase: adk (BT_1497).
Step 4: ADP <=> ATP. ATP + NDP <=> ADP + Nucleoside triphosphate (R00331, EC 2.7.4.6). Catalysed by nucleoside-diphosphate kinase: ndk.

Further reactions
  Adenosine => Inosine. Adenosine + H2O <=> Inosine + Ammonia (R01560, EC 3.5.4.4). Catalysed by purine-nucleoside/S-methyl-5'-thioadenosine phosphorylase / adenosine deaminase: BT_0731.
  Inosine <=> Hypoxanthine. Inosine + Orthophosphate <=> Hypoxanthine + alpha-D-Ribose 1-phosphate (R01863, EC 2.4.2.1). Catalysed by purine-nucleoside/S-methyl-5'-thioadenosine phosphorylase / adenosine deaminase: BT_0731.
  Guanosine <=> Guanine. Guanosine + Orthophosphate <=> Guanine + alpha-D-Ribose 1-phosphate (R02147, EC 2.4.2.1). Catalysed by purine-nucleoside/S-methyl-5'-thioadenosine phosphorylase / adenosine deaminase: BT_0731.
  dGTP => Deoxyguanosine. dGTP + H2O <=> Deoxyguanosine + Triphosphate (R01856, EC 3.1.5.1). Catalysed by dGTPase: dgt (BT_1371).
  dGMP => Deoxyguanosine. dGMP + H2O <=> Deoxyguanosine + Orthophosphate (R01968, EC 3.1.3.89). Catalysed by 5'-nucleotidase: BT_0793.
  dGMP <=> dGDP. ATP + dGMP <=> ADP + dGDP (R02090, EC 2.7.4.8). Catalysed by guanylate kinase: gmk.
  CMP <=> CDP. ATP + CMP <=> ADP + CDP (R00512, EC 2.7.4.25). Catalysed by CMP/dCMP kinase: cmk (BT_0085).
  dUMP => dUDP. ATP + dUMP <=> ADP + dUDP (R02098, EC 2.7.4.9). Catalysed by dTMP kinase: BT_0614, tmk.
  dUMP => Deoxyuridine. dUMP + H2O <=> Deoxyuridine + Orthophosphate (R02102, EC 3.1.3.89). Catalysed by 5'-nucleotidase: BT_0793.
  dCMP => Deoxycytidine. dCMP + H2O <=> Deoxycytidine + Orthophosphate (R01664, EC 3.1.3.89). Catalysed by 5'-nucleotidase: BT_0793.
  dCMP <=> dCDP. ATP + dCMP <=> ADP + dCDP (R01665, EC 2.7.4.25). Catalysed by CMP/dCMP kinase: cmk.
  dCTP => dUTP. dCTP + H2O <=> dUTP + Ammonia (R02325, EC 3.5.4.13). Catalysed by dCTP deaminase: dcd (BT_0299).
  dTMP => Thymidine. dTMP + H2O <=> Thymidine + Orthophosphate (R01569, EC 3.1.3.89). Catalysed by 5'-nucleotidase: BT_0793.
  dTTP => dTMP. dTTP + H2O <=> dTMP + Diphosphate (R11323, EC 3.6.1.9, 3.6.1.-). Catalysed by nucleoside triphosphate diphosphatase: mazG (BT_1331); nucleoside triphosphate pyrophosphatase: BT_0002, BT_2034.
  Adenosine <=> Adenine. Adenosine + Orthophosphate <=> Adenine + alpha-D-Ribose 1-phosphate (R01561, EC 2.4.2.1). Catalysed by purine-nucleoside/S-methyl-5'-thioadenosine phosphorylase / adenosine deaminase: BT_0731.
  ATP => AMP. ATP + H2O <=> AMP + Diphosphate (R00087, EC 3.6.1.9). Catalysed by nucleoside triphosphate diphosphatase: mazG.
  GTP => GMP. GTP + H2O <=> GMP + Diphosphate (R00426, EC 3.6.1.9). Catalysed by nucleoside triphosphate diphosphatase: mazG.
  UTP => UMP. UTP + H2O <=> UMP + Diphosphate (R00662, EC 3.6.1.9, 3.6.1.-). Catalysed by nucleoside triphosphate diphosphatase: mazG; nucleoside triphosphate pyrophosphatase: BT_0002, BT_2034.
  CTP => CMP. CTP + H2O <=> CMP + Diphosphate (R00515, EC 3.6.1.9, 3.6.1.-). Catalysed by nucleoside triphosphate diphosphatase: mazG; nucleoside triphosphate pyrophosphatase: BT_0002, BT_2034.
  XTP => Xanthosine 5'-phosphate. XTP + H2O <=> Xanthosine 5'-phosphate + Diphosphate (R02720, EC 3.6.1.66). Catalysed by XTP/dITP diphosphohydrolase: BT_0053.
  dIDP <=> dITP. ATP + dIDP <=> ADP + dITP (R03530, EC 2.7.4.6). Catalysed by nucleoside-diphosphate kinase: ndk.
  dITP => 2'-Deoxyinosine 5'-phosphate. dITP + H2O <=> 2'-Deoxyinosine 5'-phosphate + Diphosphate (R03531, EC 3.6.1.66). Catalysed by XTP/dITP diphosphohydrolase: BT_0053.
  2'-Deoxyinosine 5'-phosphate => Deoxyinosine. 2'-Deoxyinosine 5'-phosphate + H2O <=> Deoxyinosine + Orthophosphate (R12958, EC 3.1.3.89). Catalysed by 5'-nucleotidase: BT_0793.
  IDP <=> ITP. ATP + IDP <=> ADP + ITP (R00722, EC 2.7.4.6). Catalysed by nucleoside-diphosphate kinase: ndk.
  dAMP <=> dADP. ATP + dAMP <=> ADP + dADP (R01547, EC 2.7.4.3). Catalysed by adenylate kinase: adk.
  dAMP => Deoxyadenosine. dAMP + H2O <=> Deoxyadenosine + Orthophosphate (R02088, EC 3.1.3.89). Catalysed by 5'-nucleotidase: BT_0793.

Modules complete in this genome
  Adenine ribonucleotide biosynthesis, IMP => ADP,ATP (M00049)
  Guanine ribonucleotide biosynthesis, IMP => GDP,GTP (M00050)
  Pyrimidine ribonucleotide biosynthesis, UMP => UDP/UTP,CDP/CTP (M00052)
  Deoxyribonucleotide biosynthesis, ADP/GDP/CDP/UDP => dATP/dGTP/dCTP/dUTP (M00053)
  Pyrimidine deoxyribonucleotide biosynthesis, UDP => dTTP (M00938)
